AGORA2 Enterococcus faecalis TX1346: Biotin metabolism
Organism: Enterococcus faecalis TX1346
3 reactions and 7 genes.

- Biotin amide + H2O <=> Biotin + Ammonium in the cytosol. Biotin-amide amidohydrolase, encoded by HMPREF9519_RS15455 or HMPREF9519_RS13400.
- Holocarboxylase (biotin covalent bound to Lys residue of apoC) + ATP + Bicarbonate => ADP + Carboxybiotin-carboxyl-carrier protein + H+ + phosphate in the cytosol. biotin-carboxyl-carrier-protein:carbon-dioxide ligase (ADP-forming), encoded by (HMPREF9519_RS08680 and HMPREF9519_RS08670 and HMPREF9519_RS13630 and unknown gene) or (WP_002395535.1 or WP_002394945.1).
- Biocytin + H2O => Biotin + L-lysine in the cytosol. Biotinidase (Biotin) (EC 3.5.1.12), encoded by HMPREF9519_RS15455 or HMPREF9519_RS13400.

Genes: HMPREF9519_RS15455, HMPREF9519_RS13400, HMPREF9519_RS08680, HMPREF9519_RS08670, HMPREF9519_RS13630, WP_002395535.1, WP_002394945.1